Pentose phosphate pathway in Aphanizomenon flos aquae NIES 81
Subsystem of EMBL GEMs Aphanizomenon flos aquae NIES 81, a genome-scale metabolic model of Aphanizomenon flos aquae NIES 81. It holds 12 reactions and 13 genes.
The model file names no subsystems; reactions are grouped by the subsystem or pathway that their identifiers have in BiGG, VMH, KEGG or MetaCyc, so a group may be only a fragment of its pathway.

reaction | equation | compartment | EC | gene rule | PMID
Beta-D-Glucose-6-phosphate NADP+ 1-oxoreductase | NADP+ + Beta D glucose 6 phosphate => 6-phospho-D-glucono-1,5-lactone + H+ + NADPH | cytosol | 1.1.1.49 | WP_027401877.1 | -
Glucose 6-phosphate dehydrogenase | D-Glucose 6-phosphate + NADP+ <=> 6-phospho-D-glucono-1,5-lactone + H+ + NADPH | cytosol | 1.1.1.49 | WP_027401877.1 | -
6-phosphogluconolactonase | 6-phospho-D-glucono-1,5-lactone + H2O => 6-Phospho-D-gluconate + H+ | cytosol | 3.1.1.31 | WP_027402625.1 | -
Phosphogluconate dehydrogenase | 6-Phospho-D-gluconate + NADP+ => CO2 + NADPH + D-Ribulose 5-phosphate | cytosol | 1.1.1.44 | WP_027404549.1 | -
Ribulose 5-phosphate 3-epimerase | D-Ribulose 5-phosphate <=> D-Xylulose 5-phosphate | cytosol | 5.1.3.1 | WP_027401923.1 | -
Transketolase | Alpha-D-Ribose 5-phosphate + D-Xylulose 5-phosphate <=> Glyceraldehyde 3-phosphate + Sedoheptulose 7-phosphate | cytosol | 2.2.1.1 | WP_027401729.1 or WP_027402748.1 | -
Transaldolase | Glyceraldehyde 3-phosphate + Sedoheptulose 7-phosphate <=> D-Erythrose 4-phosphate + D-Fructose 6-phosphate | cytosol | 2.2.1.2 | WP_027400588.1 or WP_027404834.1 | -
Sedoheptulose 1,7-bisphosphate D-glyceraldehyde-3-phosphate-lyase | Sedoheptulose 1,7-bisphosphate <=> Dihydroxyacetone phosphate + D-Erythrose 4-phosphate | cytosol | 4.1.2.13 | WP_027403190.1 | -
Transketolase | D-Erythrose 4-phosphate + D-Xylulose 5-phosphate <=> D-Fructose 6-phosphate + Glyceraldehyde 3-phosphate | cytosol | 2.2.1.1 | WP_027401729.1 or WP_027402748.1 | -
Phosphofructokinase (s7p) | ATP + Sedoheptulose 7-phosphate => ADP + H+ + Sedoheptulose 1,7-bisphosphate | cytosol | 2.7.1.11 | WP_027403641.1 | -
Sedoheptulose-bisphosphatase | H2O + Sedoheptulose 1,7-bisphosphate => Phosphate + Sedoheptulose 7-phosphate | cytosol | 3.1.3.37 | WP_027401878.1 or WP_027404080.1 | -
Ribose-5-phosphate isomerase | Alpha-D-Ribose 5-phosphate <=> D-Ribulose 5-phosphate | cytosol | 5.3.1.6 | WP_027402347.1 | -